Glutamate metabolism in Bacteroides neonati MS4
Subsystem of EMBL GEMs Bacteroides neonati MS4, a genome-scale metabolic model of Bacteroides neonati MS4. It holds 7 reactions and 11 genes.
The model file names no subsystems; reactions are grouped by the subsystem or pathway that their identifiers have in BiGG, VMH, KEGG or MetaCyc, so a group may be only a fragment of its pathway.

- L-Glutamine + H2O -> L-Glutamate + Ammonium in the periplasm. Glutaminase (EC 6.3.5.5), encoded by WP_042366787.1 or WP_042370080.1.
- ATP + L-Glutamate + Ammonium -> ADP + L-Glutamine + H+ + Phosphate in the cytosol. Glutamine synthetase (EC 6.3.1.2), encoded by WP_042368446.1 or WP_042370422.1.
- L-Glutamine + H2O -> L-Glutamate + Ammonium in the cytosol. Glutaminase (EC 6.3.5.5), encoded by WP_042366787.1 or WP_042370403.1 or WP_042370823.1.
- L-Glutamate + H+ -> 4-Aminobutanoate + CO2 in the cytosol. Glutamate Decarboxylase (EC 4.1.1.15), encoded by WP_042371367.1.
- L-Glutamate + H2O + NAD+ -> 2-Oxoglutarate + H+ + NADH + Ammonium in the cytosol. Glutamate dehydrogenase  NAD (EC 1.4.1.4), encoded by WP_042371333.1.
- L-Glutamate + H2O + NADP+ <-> 2-Oxoglutarate + H+ + NADPH + Ammonium in the cytosol. Glutamate dehydrogenase (NADP) (EC 1.4.1.4), encoded by WP_042371322.1 or WP_042371333.1.
- 2-Oxoglutarate + L-Glutamine + H+ + NADPH -> 2 L-Glutamate + NADP+ in the cytosol. Glutamate synthase (NADPH) (EC 1.4.1.13), encoded by WP_042370010.1 and WP_042370012.1.